One subsystem of 359787.11 (emmamglass/PATHGENN), a genome-scale metabolic model of Staphylococcus aureus subsp. aureus JH1: 13 reactions and 16 genes.
The model file names no subsystems; reactions are grouped by the subsystem or pathway that their identifiers have in BiGG, VMH, KEGG or MetaCyc, so a group may be only a fragment of its pathway.
Gene identifiers with a prefix, such as sah:SaurJH1_0508, appear to be sequence matches in KEGG and can belong to other species.

1. rxn11965, EC 2.7.1.69
   TRHL + Protein N-pros-phosphohistidine <=> Trehalose 6-phosphate + Protein histidine  (cytosol)
   Genes: sah:SaurJH1_0508 or sau:SA1255 or vhl:BME96_14850

2. Alpha,Alpha-Trehalose-6-Phosphate Phosphoglucohydrolase, EC 3.2.1.122
   H2O + Trehalose 6-phosphate <=> ALPHA-D-GLUCOSE + 6-O-phosphonato-alpha-D-glucopyranose  (cytosol)
   Genes: sau:SA0433

3. R06088, EC 3.2.1.20, 3.2.1.26, 3.2.1.48
   Sucrose + H2O <=> ALPHA-D-GLUCOSE + FRUCTOSE  (cytosol)
   Genes: sau:SA1846 or sah:SaurJH1_1595 or dco:SAMEA4475696_1400

4. maltose glucohydrolase, EC 3.2.1.20
   H2O + Maltose <=> 2 ALPHA-D-GLUCOSE  (cytosol)
   Genes: sah:SaurJH1_1595 or dco:SAMEA4475696_1400

5. Hexokinase, EC 2.7.1.1, 2.7.1.4
   FRUCTOSE + ATP <=> ADP + H+ + 6-O-phosphonato-beta-D-fructofuranose  (cytosol)
   Genes: sau:SA1845

6. Protein-N(pai)-phosphohistidine:sugar N(pai)-phosphotransferase, EC 2.7.1.69
   Maltose + Protein N-pros-phosphohistidine <=> maltose-6-phosphate + Protein histidine  (cytosol)
   Genes: sau:SA2114 or sau:SA0233 or sau:SA1255 or vhl:BME96_14850

7. R06212, EC 2.7.1.69
   Sucrose + Protein N-pros-phosphohistidine <=> 6-Phosphosucrose + Protein histidine  (cytosol)
   Genes: sau:SA2167 or sau:SA0186

8. Beta-Fructofuranosidase, EC 3.2.1.26
   6-Phosphosucrose + H2O <=> D-glucose-6-phosphate + D-Fructose  (cytosol)
   Genes: sau:SA1846

9. Sucrose-Phosphatase, EC 3.1.3.24
   H2O + 6-Phosphosucrose => Phosphate + Sucrose  (cytosol)
   Genes: pdg:BCM40_13665

10. beta-D-Glucose 1-phosphate 1,6-phosphomutase, EC 5.4.2.6
   beta-D-Glucose 1-phosphate <=> beta-D-Glucose 6-phosphate  (cytosol)
   Genes: fse:DI487_13995

11. D-Glucoside glucohydrolase, EC 3.2.1.21
   D-Glucoside + H2O <=> ROH + D-Glucose  (cytosol)
   Genes: mfol:DXT68_14260

12. Cellobiose Glucohydrolase, EC 3.2.1.21
   CELB + H2O <=> 2 beta-D-Glucose  (cytosol)
   Genes: mfol:DXT68_14260

13. UDP glucuronic epimerase, EC 5.1.3.6
   UDPglucuronate <=> UDPgalacturonate  (cytosol)
   Genes: deo:CAY53_10930

Genes: sau:SA1845, sah:SaurJH1_0508, sau:SA1255, vhl:BME96_14850, sau:SA1846, sah:SaurJH1_1595, dco:SAMEA4475696_1400, sau:SA2114, sau:SA0233, sau:SA2167, sau:SA0186, pdg:BCM40_13665, fse:DI487_13995, mfol:DXT68_14260, deo:CAY53_10930, sau:SA0433

Subsystem: Starch and sucrose metabolism